Biosynthesis of secondary metabolites - Agrobacterium tumefaciens Ach5 (part 1 of 3)
KEGG pathway atf01110
Organism: Agrobacterium tumefaciens Ach5 (Prokaryotes > Bacteria > Alphaproteobacteria > Agrobacterium)
Projected from a reference pathway through KEGG orthologs, so not all of it need apply to this organism.
Class: Pathway map

## Valine/isoleucine biosynthesis, pyruvate => valine / 2-oxobutanoate => isoleucine (module M00019, complete in this genome)
1. Pyruvate <=> (S)-2-Acetolactate. (S)-2-Acetolactate + CO2 <=> 2 Pyruvate (R00226, EC 2.2.1.6). Catalysed by acetolactate synthase I/II/III large subunit: ilvI (Ach5_19240), iivG (Ach5_20130); acetolactate synthase I/III small subunit: ilvH (Ach5_19230).
2. (S)-2-Acetolactate <=> 3-Hydroxy-3-methyl-2-oxobutanoic acid (R05071, EC 1.1.1.86). Catalysed by ketol-acid reductoisomerase: ilvC (Ach5_19040).
3. 3-Hydroxy-3-methyl-2-oxobutanoic acid <=> (R)-2,3-Dihydroxy-3-methylbutanoate. (R)-2,3-Dihydroxy-3-methylbutanoate + NADP+ <=> 3-Hydroxy-3-methyl-2-oxobutanoic acid + NADPH + H+ (R04440, EC 1.1.1.86). Catalysed by ketol-acid reductoisomerase: ilvC.
* Alternative to steps 2-3: (S)-2-Acetolactate => (R)-2,3-Dihydroxy-3-methylbutanoate. (R)-2,3-Dihydroxy-3-methylbutanoate + NADP+ <=> (S)-2-Acetolactate + NADPH + H+ (R04439, EC 1.1.1.86). Catalysed by ketol-acid reductoisomerase: ilvC.
4. (R)-2,3-Dihydroxy-3-methylbutanoate <=> 3-Methyl-2-oxobutanoic acid. (R)-2,3-Dihydroxy-3-methylbutanoate <=> 3-Methyl-2-oxobutanoic acid + H2O (R04441, EC 4.2.1.9). Catalysed by dihydroxy-acid dehydratase: ilvD (Ach5_18240).
5. 3-Methyl-2-oxobutanoic acid <=> L-Valine. L-Valine + 2-Oxoglutarate <=> 3-Methyl-2-oxobutanoic acid + L-Glutamate (R01214, EC 2.6.1.42). Catalysed by branched-chain amino acid aminotransferase: ilvE (Ach5_07900).
6. New starting compound: 2-Oxobutanoate <=> (S)-2-Aceto-2-hydroxybutanoate. Pyruvate + 2-Oxobutanoate <=> (S)-2-Aceto-2-hydroxybutanoate + CO2 (R08648, EC 2.2.1.6). Catalysed by acetolactate synthase I/II/III large subunit: ilvI, iivG; acetolactate synthase I/III small subunit: ilvH.
7. (S)-2-Aceto-2-hydroxybutanoate <=> (R)-3-Hydroxy-3-methyl-2-oxopentanoate (R05069, EC 1.1.1.86). Catalysed by ketol-acid reductoisomerase: ilvC.
8. (R)-3-Hydroxy-3-methyl-2-oxopentanoate <=> (R)-2,3-Dihydroxy-3-methylpentanoate. (R)-2,3-Dihydroxy-3-methylpentanoate + NADP+ <=> (R)-3-Hydroxy-3-methyl-2-oxopentanoate + NADPH + H+ (R05068, EC 1.1.1.86). Catalysed by ketol-acid reductoisomerase: ilvC.
9. (R)-2,3-Dihydroxy-3-methylpentanoate <=> (S)-3-Methyl-2-oxopentanoic acid. (R)-2,3-Dihydroxy-3-methylpentanoate <=> (S)-3-Methyl-2-oxopentanoic acid + H2O (R05070, EC 4.2.1.9). Catalysed by dihydroxy-acid dehydratase: ilvD.
10. (S)-3-Methyl-2-oxopentanoic acid <=> L-Isoleucine. L-Isoleucine + 2-Oxoglutarate <=> (S)-3-Methyl-2-oxopentanoic acid + L-Glutamate (R02199, EC 2.6.1.42). Catalysed by branched-chain amino acid aminotransferase: ilvE.

## Histidine biosynthesis, PRPP => histidine (module M00026, complete in this genome)
1. 5-Phospho-alpha-D-ribose 1-diphosphate <=> 1-(5-Phospho-D-ribosyl)-ATP. 1-(5-Phospho-D-ribosyl)-ATP + Diphosphate <=> ATP + 5-Phospho-alpha-D-ribose 1-diphosphate (R01071, EC 2.4.2.17). Catalysed by ATP phosphoribosyltransferase: hisG (Ach5_06010); ATP phosphoribosyltransferase regulatory subunit: hisS-2 (Ach5_06000).
2. 1-(5-Phospho-D-ribosyl)-ATP <=> Phosphoribosyl-AMP. 1-(5-Phospho-D-ribosyl)-ATP + H2O <=> Phosphoribosyl-AMP + Diphosphate (R04035, EC 3.6.1.31). Catalysed by phosphoribosyl-ATP pyrophosphohydrolase: hisE (Ach5_00380).
3. Phosphoribosyl-AMP <=> 5-(5-Phospho-D-ribosylaminoformimino)-1-(5-phosphoribosyl)-imidazole-4-carboxamide. Phosphoribosyl-AMP + H2O <=> 5-(5-Phospho-D-ribosylaminoformimino)-1-(5-phosphoribosyl)-imidazole-4-carboxamide (R04037, EC 3.5.4.19). Catalysed by phosphoribosyl-AMP cyclohydrolase: hisI (Ach5_16770).
4. 5-(5-Phospho-D-ribosylaminoformimino)-1-(5-phosphoribosyl)-imidazole-4-carboxamide <=> N-(5'-Phospho-D-1'-ribulosylformimino)-5-amino-1-(5''-phospho-D-ribosyl)-4-imidazolecarboxamide (R04640, EC 5.3.1.16). Catalysed by phosphoribosylformimino-5-aminoimidazole carboxamide ribotide isomerase: hisA (Ach5_00400).
5. N-(5'-Phospho-D-1'-ribulosylformimino)-5-amino-1-(5''-phospho-D-ribosyl)-4-imidazolecarboxamide <=> D-erythro-1-(Imidazol-4-yl)glycerol 3-phosphate. N-(5'-Phospho-D-1'-ribulosylformimino)-5-amino-1-(5''-phospho-D-ribosyl)-4-imidazolecarboxamide + L-Glutamine <=> D-erythro-1-(Imidazol-4-yl)glycerol 3-phosphate + 1-(5'-Phosphoribosyl)-5-amino-4-imidazolecarboxamide + L-Glutamate (R04558, EC 4.3.2.10). Catalysed by imidazole glycerol-phosphate synthase subunit HisF: hisF (Ach5_00390); imidazole glycerol-phosphate synthase subunit HisH: hisH (Ach5_00410).
6. D-erythro-1-(Imidazol-4-yl)glycerol 3-phosphate <=> 3-(Imidazol-4-yl)-2-oxopropyl phosphate. D-erythro-1-(Imidazol-4-yl)glycerol 3-phosphate <=> 3-(Imidazol-4-yl)-2-oxopropyl phosphate + H2O (R03457, EC 4.2.1.19). Catalysed by imidazoleglycerol-phosphate dehydratase: hisB (Ach5_00430).
7. 3-(Imidazol-4-yl)-2-oxopropyl phosphate <=> L-Histidinol phosphate. L-Histidinol phosphate + 2-Oxoglutarate <=> 3-(Imidazol-4-yl)-2-oxopropyl phosphate + L-Glutamate (R03243, EC 2.6.1.9). Catalysed by histidinol-phosphate aminotransferase: hisC (Ach5_09340), Ach5_24330, hisC (Ach5_34610).
8. L-Histidinol phosphate <=> L-Histidinol. L-Histidinol phosphate + H2O <=> L-Histidinol + Orthophosphate (R03013, EC 3.1.3.15). Catalysed by histidinol-phosphatase: Ach5_36640, Ach5_50450.
9. L-Histidinol <=> L-Histidinal. L-Histidinol + NAD+ <=> L-Histidinal + NADH + H+ (R03012, EC 1.1.1.23). Catalysed by histidinol dehydrogenase: hisD (Ach5_04640).
10. L-Histidinal <=> L-Histidine. L-Histidinal + H2O + NAD+ <=> L-Histidine + NADH + H+ (R01163, EC 1.1.1.23). Catalysed by histidinol dehydrogenase: hisD.

## Shikimate pathway, phosphoenolpyruvate + erythrose-4P => chorismate (module M00022, complete in this genome)
1. Phosphoenolpyruvate + D-Erythrose 4-phosphate <=> 2-Dehydro-3-deoxy-D-arabino-heptonate 7-phosphate. Phosphoenolpyruvate + D-Erythrose 4-phosphate + H2O <=> 2-Dehydro-3-deoxy-D-arabino-heptonate 7-phosphate + Orthophosphate (R01826, EC 2.5.1.54). Catalysed by 3-deoxy-7-phosphoheptulonate synthase: dhs (Ach5_15420).
2. 2-Dehydro-3-deoxy-D-arabino-heptonate 7-phosphate <=> 3-Dehydroquinate. 2-Dehydro-3-deoxy-D-arabino-heptonate 7-phosphate <=> 3-Dehydroquinate + Orthophosphate (R03083, EC 4.2.3.4). Catalysed by 3-dehydroquinate synthase: aroB (Ach5_34740).
3. 3-Dehydroquinate <=> 3-Dehydroshikimate. 3-Dehydroquinate <=> 3-Dehydroshikimate + H2O (R03084, EC 4.2.1.10). Catalysed by 3-dehydroquinate dehydratase II: aroQ (Ach5_12300), aroQ (Ach5_42280).
4. 3-Dehydroshikimate <=> Shikimate. Shikimate + NADP+ <=> 3-Dehydroshikimate + NADPH + H+ (R02413, EC 1.1.1.25). Catalysed by shikimate dehydrogenase: aroE (Ach5_00030).
5. Shikimate <=> Shikimate 3-phosphate. ATP + Shikimate <=> ADP + Shikimate 3-phosphate (R02412, EC 2.7.1.71). Catalysed by shikimate kinase: aroK (Ach5_34750).
6. Shikimate 3-phosphate <=> 5-O-(1-Carboxyvinyl)-3-phosphoshikimate. Phosphoenolpyruvate + Shikimate 3-phosphate <=> Orthophosphate + 5-O-(1-Carboxyvinyl)-3-phosphoshikimate (R03460, EC 2.5.1.19). Catalysed by 3-phosphoshikimate 1-carboxyvinyltransferase: aroA (Ach5_05590).
7. 5-O-(1-Carboxyvinyl)-3-phosphoshikimate <=> Chorismate. 5-O-(1-Carboxyvinyl)-3-phosphoshikimate <=> Chorismate + Orthophosphate (R01714, EC 4.2.3.5). Catalysed by chorismate synthase: aroC (Ach5_06730).

## Tryptophan biosynthesis, chorismate => tryptophan (module M00023, complete in this genome)
1. Chorismate <=> Anthranilate. Chorismate + Ammonia <=> Anthranilate + Pyruvate + H2O (R00985, EC 4.1.3.27). Catalysed by anthranilate synthase: trpE(G) (Ach5_21660). Alternatively: Chorismate + L-Glutamine <=> Anthranilate + Pyruvate + L-Glutamate (R00986, EC 4.1.3.27). Catalysed by anthranilate synthase: trpE(G).
2. Anthranilate <=> N-(5-Phospho-D-ribosyl)anthranilate. N-(5-Phospho-D-ribosyl)anthranilate + Diphosphate <=> Anthranilate + 5-Phospho-alpha-D-ribose 1-diphosphate (R01073, EC 2.4.2.18). Catalysed by anthranilate phosphoribosyltransferase: trpD (Ach5_16160).
3. N-(5-Phospho-D-ribosyl)anthranilate <=> 1-(2-Carboxyphenylamino)-1-deoxy-D-ribulose 5-phosphate (R03509, EC 5.3.1.24). Catalysed by phosphoribosylanthranilate isomerase: trpF (Ach5_00170).
4. 1-(2-Carboxyphenylamino)-1-deoxy-D-ribulose 5-phosphate <=> Indoleglycerol phosphate. 1-(2-Carboxyphenylamino)-1-deoxy-D-ribulose 5-phosphate <=> Indoleglycerol phosphate + CO2 + H2O (R03508, EC 4.1.1.48). Catalysed by indole-3-glycerol phosphate synthase: trpC (Ach5_16170).
5. Indoleglycerol phosphate <=> L-Tryptophan. L-Serine + Indoleglycerol phosphate <=> L-Tryptophan + D-Glyceraldehyde 3-phosphate + H2O (R02722, EC 4.2.1.20). Catalysed by tryptophan synthase alpha chain: trpA (Ach5_00190); tryptophan synthase beta chain: trpB (Ach5_00180).

## Glyoxylate cycle (module M00012, complete in this genome)
1. Acetyl-CoA + Oxaloacetate <=> Citrate. Citrate + CoA <=> Acetyl-CoA + H2O + Oxaloacetate (R00351, EC 2.3.3.1). Catalysed by citrate synthase: cisY (Ach5_12880).
2. Citrate <=> cis-Aconitate. Citrate <=> cis-Aconitate + H2O (R01325, EC 4.2.1.3). Catalysed by aconitate hydratase 2 / 2-methylisocitrate dehydratase: acnB (Ach5_40300); aconitate hydratase A / 2-methylisocitrate dehydratase: acnA (Ach5_25710).
3. cis-Aconitate <=> Isocitrate. Isocitrate <=> cis-Aconitate + H2O (R01900, EC 4.2.1.3). Catalysed by aconitate hydratase 2 / 2-methylisocitrate dehydratase: acnB; aconitate hydratase A / 2-methylisocitrate dehydratase: acnA.
4. Isocitrate <=> Glyoxylate. Isocitrate <=> Succinate + Glyoxylate (R00479, EC 4.1.3.1). Catalysed by isocitrate/methylisocitrate lyase: aceA (Ach5_05320).
5. Acetyl-CoA + Glyoxylate <=> (S)-Malate. (S)-Malate + CoA <=> Acetyl-CoA + H2O + Glyoxylate (R00472, EC 2.3.3.9). Catalysed by malate synthase: glcB (Ach5_00470).
6. (S)-Malate <=> Oxaloacetate. (S)-Malate + NAD+ <=> Oxaloacetate + NADH + H+ (R00342, EC 1.1.1.37). Catalysed by malate dehydrogenase: mdh (Ach5_25240).

## Threonine biosynthesis, aspartate => homoserine => threonine (module M00018, complete in this genome)
1. L-Aspartate <=> 4-Phospho-L-aspartate. ATP + L-Aspartate <=> ADP + 4-Phospho-L-aspartate (R00480, EC 2.7.2.4). Catalysed by aspartate kinase: lysC (Ach5_39440).
2. 4-Phospho-L-aspartate <=> L-Aspartate 4-semialdehyde. L-Aspartate 4-semialdehyde + Orthophosphate + NADP+ <=> 4-Phospho-L-aspartate + NADPH + H+ (R02291, EC 1.2.1.11). Catalysed by aspartate-semialdehyde dehydrogenase: asd (Ach5_23610).
3. L-Aspartate 4-semialdehyde <=> L-Homoserine. L-Homoserine + NAD+ <=> L-Aspartate 4-semialdehyde + NADH + H+ (R01773, EC 1.1.1.3). Catalysed by homoserine dehydrogenase: hom (Ach5_15220). Alternatively: L-Homoserine + NADP+ <=> L-Aspartate 4-semialdehyde + NADPH + H+ (R01775, EC 1.1.1.3). Catalysed by homoserine dehydrogenase: hom.
4. L-Homoserine <=> O-Phospho-L-homoserine. ATP + L-Homoserine <=> ADP + O-Phospho-L-homoserine (R01771, EC 2.7.1.39). Catalysed by homoserine kinase type II: thrB (Ach5_06970).
5. O-Phospho-L-homoserine <=> L-Threonine. O-Phospho-L-homoserine + H2O <=> L-Threonine + Orthophosphate (R01466, EC 4.2.3.1). Catalysed by threonine synthase: thrC (Ach5_07090).

## Leucine biosynthesis, 2-oxoisovalerate => 2-oxoisocaproate (module M00432, complete in this genome)
1. 3-Methyl-2-oxobutanoic acid + Acetyl-CoA <=> alpha-Isopropylmalate. alpha-Isopropylmalate + CoA <=> Acetyl-CoA + 3-Methyl-2-oxobutanoic acid + H2O (R01213, EC 2.3.3.13). Catalysed by 2-isopropylmalate synthase: leuA (Ach5_21420).
2. alpha-Isopropylmalate <=> (2R,3S)-3-Isopropylmalate. alpha-Isopropylmalate <=> 2-Isopropylmaleate + H2O (R03968, EC 4.2.1.33). Catalysed by 3-isopropylmalate/(R)-2-methylmalate dehydratase large subunit: leuC (Ach5_25950); 3-isopropylmalate/(R)-2-methylmalate dehydratase small subunit: leuD (Ach5_26740). Then: (2R,3S)-3-Isopropylmalate <=> 2-Isopropylmaleate + H2O (R04001, EC 4.2.1.33). Catalysed by 3-isopropylmalate/(R)-2-methylmalate dehydratase large subunit: leuC; 3-isopropylmalate/(R)-2-methylmalate dehydratase small subunit: leuD.
3. (2R,3S)-3-Isopropylmalate => 4-Methyl-2-oxopentanoate. (2R,3S)-3-Isopropylmalate + NAD+ <=> (2S)-2-Isopropyl-3-oxosuccinate + NADH + H+ (R04426, EC 1.1.1.85). Catalysed by 3-isopropylmalate dehydrogenase: leuB (Ach5_26750). Then: 4-Methyl-2-oxopentanoate + CO2 <=> (2S)-2-Isopropyl-3-oxosuccinate (R01652). Non-enzymatic.

## dTDP-L-Rha biosynthesis, Glc-1P => dTDP-L-Rha (module M00793, complete in this genome)
1. D-Glucose 1-phosphate <=> dTDP-glucose. dTTP + D-Glucose 1-phosphate <=> Diphosphate + dTDP-glucose (R02328, EC 2.7.7.24). Catalysed by glucose-1-phosphate thymidylyltransferase: rfbA (Ach5_43110).
2. dTDP-glucose <=> dTDP-4-oxo-6-deoxy-D-glucose. dTDP-glucose <=> dTDP-4-oxo-6-deoxy-D-glucose + H2O (R06513, EC 4.2.1.46). Catalysed by dTDP-glucose 4,6-dehydratase: rffB (Ach5_43130).
3. dTDP-4-oxo-6-deoxy-D-glucose <=> dTDP-4-dehydro-beta-L-rhamnose (R06514, EC 5.1.3.13). Catalysed by dTDP-4-dehydrorhamnose 3,5-epimerase: Ach5_28390, rfbC (Ach5_43140).
4. dTDP-4-dehydro-beta-L-rhamnose <=> dTDP-L-rhamnose. dTDP-L-rhamnose + NADP+ <=> dTDP-4-dehydro-beta-L-rhamnose + NADPH + H+ (R02777, EC 1.1.1.133). Catalysed by dTDP-4-dehydrorhamnose reductase: rfbD (Ach5_43120).

## Cysteine biosynthesis, serine => cysteine (module M00021, complete in this genome)
1. L-Serine <=> O-Acetyl-L-serine. L-Serine + Acetyl-CoA <=> O-Acetyl-L-serine + CoA (R00586, EC 2.3.1.30). Catalysed by serine O-acetyltransferase: cysE (Ach5_15110).
2. O-Acetyl-L-serine + Hydrogen sulfide <=> L-Cysteine. O-Acetyl-L-serine + Hydrogen sulfide <=> L-Cysteine + Acetate (R00897, EC 2.5.1.47). Catalysed by cysteine synthase: cysK (Ach5_02880), cysK (Ach5_11200).

## Heme biosynthesis, plants and bacteria, glutamate => heme (module M00121, partly present)
1. L-Glutamate <=> L-Glutamyl-tRNA(Glu). tRNA(Glu) + L-Glutamate + ATP <=> L-Glutamyl-tRNA(Glu) + Diphosphate + AMP (R05578, EC 6.1.1.17). Catalysed by glutamyl-tRNA synthetase: gltX (Ach5_41720).
2. L-Glutamyl-tRNA(Glu) <=> (S)-4-Amino-5-oxopentanoate. Reaction R04109. No gene is listed for this step.
3. (S)-4-Amino-5-oxopentanoate <=> 5-Aminolevulinate. 5-Aminolevulinate <=> (S)-4-Amino-5-oxopentanoate (R02272, EC 5.4.3.8). Catalysed by glutamate-1-semialdehyde 2,1-aminomutase: hemL (Ach5_28360).
4. 5-Aminolevulinate <=> Porphobilinogen. 2 5-Aminolevulinate <=> Porphobilinogen + 2 H2O (R00036, EC 4.2.1.24). Catalysed by porphobilinogen synthase: hemB (Ach5_10760).
5. Porphobilinogen <=> Hydroxymethylbilane. 4 Porphobilinogen + H2O <=> Hydroxymethylbilane + 4 Ammonia (R00084, EC 2.5.1.61). Catalysed by hydroxymethylbilane synthase: hemC (Ach5_25370).
6. Hydroxymethylbilane <=> Uroporphyrinogen III. Hydroxymethylbilane <=> Uroporphyrinogen III + H2O (R03165, EC 4.2.1.75). Catalysed by uroporphyrinogen-III synthase: hem4 (Ach5_25380).
7. Uroporphyrinogen III <=> Coproporphyrinogen III. Uroporphyrinogen III <=> Coproporphyrinogen III + 4 CO2 (R03197, EC 4.1.1.37). Catalysed by uroporphyrinogen decarboxylase: hemE (Ach5_27180).
8. Coproporphyrinogen III <=> Protoporphyrinogen IX. Coproporphyrinogen III + Oxygen <=> Protoporphyrinogen IX + 2 CO2 + 2 H2O (R03220, EC 1.3.3.3). Catalysed by coproporphyrinogen III oxidase: hemF (Ach5_21260). Alternatively: Coproporphyrinogen III + 2 S-Adenosyl-L-methionine <=> Protoporphyrinogen IX + 2 CO2 + 2 L-Methionine + 2 5'-Deoxyadenosine (R06895, EC 1.3.98.3). Catalysed by oxygen-independent coproporphyrinogen III oxidase: hemN (Ach5_15330).
9. Protoporphyrinogen IX => Protoporphyrin. Protoporphyrinogen IX + 3 Acceptor <=> Protoporphyrin + 3 Reduced acceptor (R12605, EC 1.3.99.-). Catalysed by protoporphyrinogen IX oxidase: Ach5_27170.
10. Protoporphyrin <=> Heme. Protoporphyrin + Fe2+ <=> Heme + 2 H+ (R00310, EC 4.98.1.1). Catalysed by protoporphyrin/coproporphyrin ferrochelatase: hemH (Ach5_35630).

## Riboflavin biosynthesis, plants and bacteria, GTP => riboflavin/FMN/FAD (module M00125, partly present)
1. GTP <=> 2,5-Diamino-6-(5-phospho-D-ribosylamino)pyrimidin-4(3H)-one. GTP + 4 H2O <=> Formate + 2,5-Diamino-6-(5-phospho-D-ribosylamino)pyrimidin-4(3H)-one + 2 Orthophosphate (R00425, EC 3.5.4.25). Catalysed by 3,4-dihydroxy 2-butanone 4-phosphate synthase / GTP cyclohydrolase II: ribA (Ach5_06720).
2. 2,5-Diamino-6-(5-phospho-D-ribosylamino)pyrimidin-4(3H)-one <=> 5-Amino-6-(5'-phosphoribosylamino)uracil. 2,5-Diamino-6-(5-phospho-D-ribosylamino)pyrimidin-4(3H)-one + H2O <=> 5-Amino-6-(5'-phosphoribosylamino)uracil + Ammonia (R03459, EC 3.5.4.26). Catalysed by diaminohydroxyphosphoribosylaminopyrimidine deaminase / 5-amino-6-(5-phosphoribosylamino)uracil reductase: ribD (Ach5_10820).
3. 5-Amino-6-(5'-phosphoribosylamino)uracil <=> 5-Amino-6-(5'-phospho-D-ribitylamino)uracil. 5-Amino-6-(5'-phospho-D-ribitylamino)uracil + NADP+ <=> 5-Amino-6-(5'-phosphoribosylamino)uracil + NADPH + H+ (R03458, EC 1.1.1.193). Catalysed by diaminohydroxyphosphoribosylaminopyrimidine deaminase / 5-amino-6-(5-phosphoribosylamino)uracil reductase: ribD.
4. 5-Amino-6-(5'-phospho-D-ribitylamino)uracil <=> 5-Amino-6-(1-D-ribitylamino)uracil. Reaction R07280. No gene is listed for this step.
5. New starting compound: D-Ribulose 5-phosphate <=> L-3,4-Dihydroxybutan-2-one 4-phosphate. D-Ribulose 5-phosphate <=> L-3,4-Dihydroxybutan-2-one 4-phosphate + Formate (R07281, EC 4.1.99.12). Catalysed by 3,4-dihydroxy 2-butanone 4-phosphate synthase / GTP cyclohydrolase II: ribA.
6. 5-Amino-6-(1-D-ribitylamino)uracil + L-3,4-Dihydroxybutan-2-one 4-phosphate <=> 6,7-Dimethyl-8-(D-ribityl)lumazine. 5-Amino-6-(1-D-ribitylamino)uracil + L-3,4-Dihydroxybutan-2-one 4-phosphate <=> 6,7-Dimethyl-8-(D-ribityl)lumazine + 2 H2O + Orthophosphate (R04457, EC 2.5.1.78). Catalysed by 6,7-dimethyl-8-ribityllumazine synthase: ribH (Ach5_10850).
7. 6,7-Dimethyl-8-(D-ribityl)lumazine <=> Riboflavin. 2 6,7-Dimethyl-8-(D-ribityl)lumazine <=> Riboflavin + 5-Amino-6-(1-D-ribitylamino)uracil (R00066, EC 2.5.1.9). Catalysed by riboflavin synthase: ribE (Ach5_10830).
8. Riboflavin <=> FMN. ATP + Riboflavin <=> ADP + FMN (R00549, EC 2.7.1.26). Catalysed by riboflavin kinase / FMN adenylyltransferase: ribF (Ach5_06070).
9. FMN <=> FAD. ATP + FMN <=> Diphosphate + FAD (R00161, EC 2.7.7.2). Catalysed by riboflavin kinase / FMN adenylyltransferase: ribF.

## C5 isoprenoid biosynthesis, non-mevalonate pathway (module M00096, partly present)
1. D-Glyceraldehyde 3-phosphate + Pyruvate <=> 1-Deoxy-D-xylulose 5-phosphate. Pyruvate + D-Glyceraldehyde 3-phosphate <=> 1-Deoxy-D-xylulose 5-phosphate + CO2 (R05636, EC 2.2.1.7). Catalysed by 1-deoxy-D-xylulose-5-phosphate synthase: dxs (Ach5_06640).
2. 1-Deoxy-D-xylulose 5-phosphate <=> 2-C-Methyl-D-erythritol 4-phosphate. 2-C-Methyl-D-erythritol 4-phosphate + NADP+ <=> 1-Deoxy-D-xylulose 5-phosphate + NADPH + H+ (R05688, EC 1.1.1.267). Catalysed by 1-deoxy-D-xylulose-5-phosphate reductoisomerase: dxr (Ach5_24970).
3. 2-C-Methyl-D-erythritol 4-phosphate <=> 4-(Cytidine 5'-diphospho)-2-C-methyl-D-erythritol. 2-C-Methyl-D-erythritol 4-phosphate + CTP <=> 4-(Cytidine 5'-diphospho)-2-C-methyl-D-erythritol + Diphosphate (R05633, EC 2.7.7.60). Catalysed by 2-C-methyl-D-erythritol 4-phosphate cytidylyltransferase / 2-C-methyl-D-erythritol 2,4-cyclodiphosphate synthase: ispF (Ach5_13090).
4. 4-(Cytidine 5'-diphospho)-2-C-methyl-D-erythritol <=> 2-Phospho-4-(cytidine 5'-diphospho)-2-C-methyl-D-erythritol. 4-(Cytidine 5'-diphospho)-2-C-methyl-D-erythritol + ATP <=> 2-Phospho-4-(cytidine 5'-diphospho)-2-C-methyl-D-erythritol + ADP (R05634, EC 2.7.1.148). Catalysed by 4-diphosphocytidyl-2-C-methyl-D-erythritol kinase: ipk (Ach5_05500).
5. 2-Phospho-4-(cytidine 5'-diphospho)-2-C-methyl-D-erythritol <=> 2-C-Methyl-D-erythritol 2,4-cyclodiphosphate. 2-Phospho-4-(cytidine 5'-diphospho)-2-C-methyl-D-erythritol <=> 2-C-Methyl-D-erythritol 2,4-cyclodiphosphate + CMP (R05637, EC 4.6.1.12). Catalysed by 2-C-methyl-D-erythritol 4-phosphate cytidylyltransferase / 2-C-methyl-D-erythritol 2,4-cyclodiphosphate synthase: ispF.
6. 2-C-Methyl-D-erythritol 2,4-cyclodiphosphate <=> 1-Hydroxy-2-methyl-2-butenyl 4-diphosphate. 2-C-Methyl-D-erythritol 2,4-cyclodiphosphate + 2 Reduced ferredoxin <=> 1-Hydroxy-2-methyl-2-butenyl 4-diphosphate + H2O + 2 Oxidized ferredoxin (R08689, EC 1.17.7.1). Catalysed by (E)-4-hydroxy-3-methylbut-2-enyl-diphosphate synthase: gcpE (Ach5_26080). Alternatively: 1-Hydroxy-2-methyl-2-butenyl 4-diphosphate + H2O + Oxidized flavodoxin <=> 2-C-Methyl-D-erythritol 2,4-cyclodiphosphate + Reduced flavodoxin (R10859, EC 1.17.7.3). Catalysed by (E)-4-hydroxy-3-methylbut-2-enyl-diphosphate synthase: gcpE.
7. 1-Hydroxy-2-methyl-2-butenyl 4-diphosphate <=> Isopentenyl diphosphate. 1-Hydroxy-2-methyl-2-butenyl 4-diphosphate + 2 Reduced ferredoxin + 2 H+ <=> Isopentenyl diphosphate + 2 Oxidized ferredoxin + H2O (R05884, EC 1.17.7.4). Catalysed by 4-hydroxy-3-methylbut-2-en-1-yl diphosphate reductase: lytB (Ach5_06960).
8. Isopentenyl diphosphate <=> Dimethylallyl diphosphate. Reaction R01123. No gene is listed for this step.

## Lysine biosynthesis, DAP aminotransferase pathway, aspartate => lysine (module M00527, partly present)
1. L-Aspartate <=> 4-Phospho-L-aspartate. Reaction R00480 (lysC), as in step 1 of module M00018.
2. 4-Phospho-L-aspartate <=> L-Aspartate 4-semialdehyde. Reaction R02291 (asd), as in step 2 of module M00018.
3. L-Aspartate 4-semialdehyde <=> (2S,4S)-4-Hydroxy-2,3,4,5-tetrahydrodipicolinate. L-Aspartate 4-semialdehyde + Pyruvate <=> (2S,4S)-4-Hydroxy-2,3,4,5-tetrahydrodipicolinate + H2O (R10147, EC 4.3.3.7). Catalysed by 4-hydroxy-tetrahydrodipicolinate synthase: dapA (Ach5_08170), dapA (Ach5_09430), dapA (Ach5_23720), dapA (Ach5_36310), dapA (Ach5_47970), Ach5_48110, Ach5_49220.
4. (2S,4S)-4-Hydroxy-2,3,4,5-tetrahydrodipicolinate <=> 2,3,4,5-Tetrahydrodipicolinate. 2,3,4,5-Tetrahydrodipicolinate + NAD+ + H2O <=> (2S,4S)-4-Hydroxy-2,3,4,5-tetrahydrodipicolinate + NADH + H+ (R04198, EC 1.17.1.8). Catalysed by 4-hydroxy-tetrahydrodipicolinate reductase: dapB (Ach5_01680). Alternatively: 2,3,4,5-Tetrahydrodipicolinate + NADP+ + H2O <=> (2S,4S)-4-Hydroxy-2,3,4,5-tetrahydrodipicolinate + NADPH + H+ (R04199, EC 1.17.1.8). Catalysed by 4-hydroxy-tetrahydrodipicolinate reductase: dapB.
5. 2,3,4,5-Tetrahydrodipicolinate <=> LL-2,6-Diaminoheptanedioate. Reaction R07613. No gene is listed for this step.
6. LL-2,6-Diaminoheptanedioate <=> meso-2,6-Diaminoheptanedioate (R02735, EC 5.1.1.7). Catalysed by diaminopimelate epimerase: dapF (Ach5_25820).
7. meso-2,6-Diaminoheptanedioate <=> L-Lysine. meso-2,6-Diaminoheptanedioate <=> L-Lysine + CO2 (R00451, EC 4.1.1.20). Catalysed by diaminopimelate decarboxylase: lysA (Ach5_16040), lysA (Ach5_34480).

## Siroheme biosynthesis, glutamyl-tRNA => siroheme (module M00846, partly present)
1. L-Glutamyl-tRNA(Glu) <=> (S)-4-Amino-5-oxopentanoate. Reaction R04109. No gene is listed for this step.
2. (S)-4-Amino-5-oxopentanoate <=> 5-Aminolevulinate. Reaction R02272 (hemL), as in step 3 of module M00121.
3. 5-Aminolevulinate <=> Porphobilinogen. Reaction R00036 (hemB), as in step 4 of module M00121.
4. Porphobilinogen <=> Hydroxymethylbilane. Reaction R00084 (hemC), as in step 5 of module M00121.
5. Hydroxymethylbilane <=> Uroporphyrinogen III. Reaction R03165 (hem4), as in step 6 of module M00121.
6. Uroporphyrinogen III <=> Precorrin 2. 2 S-Adenosyl-L-methionine + Uroporphyrinogen III <=> 2 S-Adenosyl-L-homocysteine + Precorrin 2 (R03194, EC 2.1.1.107). Catalysed by uroporphyrin-III C-methyltransferase / precorrin-2 dehydrogenase / sirohydrochlorin ferrochelatase: cysG (Ach5_13200), cysG (Ach5_36780); uroporphyrin-III C-methyltransferase: cobA (Ach5_26780).
7. Precorrin 2 <=> Sirohydrochlorin. Precorrin 2 + NAD+ <=> Sirohydrochlorin + NADH + H+ (R03947, EC 1.3.1.76). Catalysed by uroporphyrin-III C-methyltransferase / precorrin-2 dehydrogenase / sirohydrochlorin ferrochelatase: cysG.
8. Sirohydrochlorin <=> Siroheme. Siroheme + 2 H+ <=> Fe2+ + Sirohydrochlorin (R02864, EC 4.99.1.4). Catalysed by uroporphyrin-III C-methyltransferase / precorrin-2 dehydrogenase / sirohydrochlorin ferrochelatase: cysG.

## Ubiquinone biosynthesis, prokaryotes, chorismate (+ polyprenyl-PP) => ubiquinol (module M00117, partly present)
1. Chorismate <=> 4-Hydroxybenzoate. Reaction R01302. No gene is listed for this step.
2. 4-Hydroxybenzoate + all-trans-Polyprenyl diphosphate <=> 4-Hydroxy-3-polyprenylbenzoate. all-trans-Polyprenyl diphosphate + 4-Hydroxybenzoate <=> 4-Hydroxy-3-polyprenylbenzoate + Diphosphate (R05000, EC 2.5.1.39). Catalysed by 4-hydroxybenzoate polyprenyltransferase: ubiA (Ach5_05710).
3. 4-Hydroxy-3-polyprenylbenzoate <=> 2-Polyprenylphenol. Reaction R04985. No gene is listed for this step.
4. 2-Polyprenylphenol <=> 2-Polyprenyl-6-hydroxyphenol. Reaction R08768. No gene is listed for this step.
5. 2-Polyprenyl-6-hydroxyphenol <=> 2-Polyprenyl-6-methoxyphenol. 2-Polyprenyl-6-hydroxyphenol + S-Adenosyl-L-methionine <=> 2-Polyprenyl-6-methoxyphenol + S-Adenosyl-L-homocysteine (R08769, EC 2.1.1.222). Catalysed by 2-polyprenyl-6-hydroxyphenyl methylase / 3-demethylubiquinone-9 3-methyltransferase: ubiG (Ach5_33650).
6. 2-Polyprenyl-6-methoxyphenol <=> 2-Methoxy-6-all-trans-polyprenyl-1,4-benzoquinol. 2-Polyprenyl-6-methoxyphenol + Oxygen <=> 2-Methoxy-6-all-trans-polyprenyl-1,4-benzoquinol + H2O (R12658, EC 1.14.13.-). Catalysed by 2-octaprenyl-6-methoxyphenol hydroxylase: ubiH (Ach5_17210), ubiH (Ach5_26380).
7. 2-Methoxy-6-all-trans-polyprenyl-1,4-benzoquinol <=> 5-Methoxy-2-methyl-3-(all-trans-polyprenyl)benzene-1,4-diol. S-Adenosyl-L-methionine + 2-Methoxy-6-all-trans-polyprenyl-1,4-benzoquinol <=> S-Adenosyl-L-homocysteine + 5-Methoxy-2-methyl-3-(all-trans-polyprenyl)benzene-1,4-diol (R09737, EC 2.1.1.201). Catalysed by demethylmenaquinone methyltransferase / 2-methoxy-6-polyprenyl-1,4-benzoquinol methylase: ubiE (Ach5_02960).
8. 5-Methoxy-2-methyl-3-(all-trans-polyprenyl)benzene-1,4-diol <=> 3-Demethylubiquinol. 5-Methoxy-2-methyl-3-(all-trans-polyprenyl)benzene-1,4-diol + Reduced acceptor + Oxygen <=> 3-Demethylubiquinol + Acceptor + H2O (R12067, EC 1.14.99.60). Catalysed by 3-demethoxyubiquinol 3-hydroxylase: Ach5_07240.
9. 3-Demethylubiquinol <=> Ubiquinol. S-Adenosyl-L-methionine + 3-Demethylubiquinol <=> S-Adenosyl-L-homocysteine + Ubiquinol (R12657, EC 2.1.1.64). Catalysed by 2-polyprenyl-6-hydroxyphenyl methylase / 3-demethylubiquinone-9 3-methyltransferase: ubiG.

## Ornithine-ammonia cycle (module M00978, partly present)
1. Ammonia <=> L-Glutamine. ATP + L-Glutamate + Ammonia <=> ADP + Orthophosphate + L-Glutamine (R00253, EC 6.3.1.2). Catalysed by glutamine synthetase: glnA (Ach5_01770), glnA (Ach5_05270), glnA (Ach5_16970), glnA (Ach5_20250), glnA (Ach5_22830), glnA (Ach5_36150).
2. L-Glutamine <=> Carbamoyl phosphate. 2 ATP + L-Glutamine + HCO3- + H2O <=> 2 ADP + Orthophosphate + L-Glutamate + Carbamoyl phosphate (R00575, EC 6.3.5.5). Catalysed by carbamoyl-phosphate synthase large subunit: carB (Ach5_20590); carbamoyl-phosphate synthase small subunit: carA (Ach5_20520).
3. Carbamoyl phosphate <=> L-Citrulline. Carbamoyl phosphate + L-Ornithine <=> Orthophosphate + L-Citrulline (R01398, EC 2.1.3.3). Catalysed by ornithine carbamoyltransferase: Ach5_03760, argF (Ach5_03990).
